Azotobacter vinelandii CA6 (jmcamza/biotech-strains-gems): Citric Acid Cycle
Organism: Azotobacter vinelandii CA6
14 reactions and 21 genes.
The model file names no subsystems; reactions are grouped by the subsystem or pathway that their identifiers have in BiGG, VMH, KEGG or MetaCyc, so a group may be only a fragment of its pathway.

1. Oxoglutarate dehydrogenase (dihydrolipoamide S-succinyltransferase), EC 2.3.1.61
   CoA + S Succinyldihydrolipoamide → Succinyl-CoA + Dihydrolipoamide  (cytosol)
   Genes: sucB [WP_012701529_1]

2. Succinyl-CoA synthetase (ADP-forming), EC 6.2.1.5
   ATP + CoA + Succinate ⇌ ADP + Phosphate + Succinyl-CoA  (cytosol)
   Genes: sucD [WP_012701526_1] and sucC [WP_012701527_1]

3. Fumarase, EC 4.2.1.2
   Fumarate + H2O ⇌ L-Malate  (cytosol)
   Genes: fumC [WP_012701282_1] or ACZ5DL_RS07310 [WP_012702017_1] or ACZ5DL_RS05575 [WP_041807368_1]

4. Malate dehydrogenase, EC 1.1.1.37
   L-Malate + NAD+ ⇌ H+ + NADH + Oxaloacetate  (cytosol)
   Genes: ACZ5DL_RS15585 [WP_012700340_1] or ACZ5DL_RS13590 [WP_012700742_1]

5. Citrate synthase, EC 2.3.3.3
   Acetyl-CoA + H2O + Oxaloacetate → Citrate + CoA + H+  (cytosol)
   Genes: gltA [WP_012701535_1]

6. Aconitase, EC 4.2.1.3
   Citrate ⇌ Isocitrate  (cytosol)
   Genes: acnA [WP_012700620_1] or acnB [WP_012700933_1]

7. Aconitase (half-reaction B, Isocitrate hydro-lyase), EC 4.2.1.3
   Cis-Aconitate + H2O ⇌ Isocitrate  (cytosol)
   Genes: acnA [WP_012700620_1] or acnB [WP_012700933_1]

8. Isocitrate dehydrogenase (NADP), EC 1.1.1.42
   Isocitrate + NADP+ ⇌ 2-Oxoglutarate + CO2 + NADPH  (cytosol)
   Genes: ACZ5DL_RS10415 [WP_012701390_1]

9. 2-Oxogluterate dehydrogenase, EC 2.3.1.61
   2-Oxoglutarate + CoA + NAD+ → CO2 + NADH + Succinyl-CoA  (cytosol)
   Genes: lpdA [WP_012701528_1] and sucB [WP_012701529_1] and ACZ5DL_RS09735 [WP_012701530_1]

10. Aconitase (half-reaction A, Citrate hydro-lyase), EC 4.2.1.3
   Citrate ⇌ Cis-Aconitate + H2O  (cytosol)
   Genes: acnA [WP_012700620_1] or acnB [WP_012700933_1]

11. Citrate lyase, EC 4.1.3.6
   Citrate → Acetate + Oxaloacetate  (cytosol)
   Genes: ACZ5DL_RS07440 [WP_012701986_1]

12. Malate dehydrogenase (ubiquinone 8 as acceptor)
   L-Malate + Ubiquinone-8 → Oxaloacetate + Ubiquinol-8  (cytosol)
   Genes: ACZ5DL_RS21670 [WP_012699094_1] or mqo [WP_012702639_1]

13. Malate dehydrogenase (menaquinone 8 as acceptor)
   L-Malate + Menaquinone 8 → Menaquinol 8 + Oxaloacetate  (cytosol)
   Genes: ACZ5DL_RS21670 [WP_012699094_1]

14. Succinate dehydrogenase, EC 1.3.5.1
   FADH2 + Fumarate → FAD + Succinate  (cytosol)
   Genes: sdhD [WP_012701533_1] and ACZ5DL_RS09730 [WP_041807250_1] and sdhA [WP_041807252_1] and WP_072432564.1